Nucleotide interconversion in Streptococcus pneumoniae 23F
Subsystem of AGORA2 Streptococcus pneumoniae 23F, a genome-scale metabolic model of Streptococcus pneumoniae 23F, version 2.01. It holds 53 reactions and 24 genes.

1. Adenylate Kinase (ADK1), EC 2.7.4.3
   AMP + ATP <=> 2 ADP  (cytosol)
   Genes: 216600.3.188_17.peg
   Rhea 12976; KEGG R00127; MetaNetX MNXR95450

2. adenylate kinase (Inorganic triphosphate) (ADK2), EC 2.7.4.3
   AMP + triphosphate(5-) <=> ADP + Diphosphate  (cytosol)
   Genes: Streptococcus_pneumoniae_23F__.RAST.CDS.217
   MetaNetX MNXR480

3. Adentylate Kinase (GTP) (ADK3), EC 2.7.4.10, 2.7.4.4
   AMP + GTP <=> ADP + GDP  (cytosol)
   Genes: 216600.3.188_17.peg
   MetaNetX MNXR95452

4. Adenylate Cyclase (ADNCYC), EC 4.6.1.1
   ATP => 3,5-cyclic AMP(1-) + Diphosphate  (cytosol)
   Genes: Streptococcus_pneumoniae_23F__.RAST.CDS.2152 or Streptococcus_pneumoniae_23F__.RAST.CDS.2152
   Rhea 15392; KEGG R00089; MetaNetX MNXR95444

5. ADPribose Diphosphatase (ADPRDP), EC 3.6.1.13
   ADPribose + H2O => AMP + 2 H+ + alpha-D-Ribose 5-phosphate  (cytosol)
   Genes: Streptococcus_pneumoniae_23F__.RAST.CDS.1901
   MetaNetX MNXR95480

6. 3, 5-Bisphosphate Nucleotidase (BPNT), EC 3.1.3.7, 3.1.3.97
   H2O + adenosine 3,5-bismonophosphate(4-) => AMP + phosphate  (cytosol)
   Rhea 10043; KEGG R00188; MetaNetX MNXR96321

7. ATPcytidine 5-Phosphotransferase (CYTDK1), EC 2.7.1.213, 2.7.1.48
   ATP + Cytidine => ADP + CMP + H+  (cytosol)
   Genes: Streptococcus_pneumoniae_23F__.RAST.CDS.1563
   Rhea 24677; KEGG R00513; MetaNetX MNXR97041

8. cytidine kinase (GTP) (CYTDK2), EC 2.7.1.213, 2.7.1.48
   Cytidine + GTP => CMP + GDP + H+  (cytosol)
   Genes: Streptococcus_pneumoniae_23F__.RAST.CDS.1563
   Rhea 28165; KEGG R00517; MetaNetX MNXR97042

9. Cytidylate Kinase (CMP) (CYTK1), EC 2.7.4.14, 2.7.4.25
   ATP + CMP <=> ADP + CDP  (cytosol)
   Genes: Streptococcus_pneumoniae_23F__.RAST.CDS.2199
   Rhea 11603; KEGG R00512; MetaNetX MNXR97047

10. adenylate kinase (CTP) (ADK5)
   AMP + CTP <=> ADP + CDP  (cytosol)
   Genes: 216600.3.188_17.peg

11. Nucleoside-Diphosphate Kinase (ATP:CDP) (NDPK3), EC 2.7.4.6
   ATP + CDP <=> ADP + CTP  (cytosol)
   Genes: Streptococcus_pneumoniae_23F__.RAST.CDS.1787
   Rhea 25240; KEGG R00570; MetaNetX MNXR101936

12. ribonucleoside-triphosphate reductase (CTP) (RNTR3), EC 1.17.4.2
   CTP + Reduced thioredoxin => dCTP + H2O + Oxidized thioredoxin  (cytosol)
   Genes: Streptococcus_pneumoniae_23F__.RAST.CDS.190
   KEGG R02022; MetaNetX MNXR104076

13. adenylate kinase (dCTP) (ADK8)
   AMP + dCTP <=> ADP + dCDP  (cytosol)
   Genes: 216600.3.188_17.peg

14. Cytidylate Kinase (dCMP) (CYTK2), EC 2.7.4.13, 2.7.4.14, 2.7.4.25
   ATP + dCMP <=> ADP + dCDP  (cytosol)
   Genes: Streptococcus_pneumoniae_23F__.RAST.CDS.2199
   Rhea 25097; KEGG R01665; MetaNetX MNXR97053

15. Nucleoside-Diphosphate Kinase (ATP:dCDP) (NDPK7), EC 2.7.4.6
   ATP + dCDP <=> ADP + dCTP  (cytosol)
   Genes: Streptococcus_pneumoniae_23F__.RAST.CDS.1787
   Rhea 27681; KEGG R02326; MetaNetX MNXR101939

16. Ribonucleoside-Diphosphate Reductase (CDP) (RNDR3), EC 1.17.4.1
   CDP + Reduced thioredoxin => dCDP + H2O + Oxidized thioredoxin  (cytosol)
   Genes: Streptococcus_pneumoniae_23F__.RAST.CDS.1539 and Streptococcus_pneumoniae_23F__.RAST.CDS.1540 and Streptococcus_pneumoniae_23F__.RAST.CDS.147
   KEGG R02024; MetaNetX MNXR104064

17. Deoxyguanylate Kinase (dGMP:ATP) (DGK1), EC 2.7.4.12, 2.7.4.13, 2.7.4.8
   ATP + dGMP <=> ADP + dGDP  (cytosol)
   Genes: Streptococcus_pneumoniae_23F__.RAST.CDS.822
   Rhea 12700; KEGG R02090; MetaNetX MNXR97320

18. adenylate kinase (dGTP) (ADK9)
   AMP + dGTP <=> ADP + dGDP  (cytosol)
   Genes: 216600.3.188_17.peg

19. Nucleoside-Diphosphate Kinase (ATP:dGDP) (NDPK5), EC 2.7.4.6
   ATP + dGDP <=> ADP + dGTP  (cytosol)
   Genes: Streptococcus_pneumoniae_23F__.RAST.CDS.1787
   Rhea 27693; KEGG R01857; MetaNetX MNXR96118

20. Deoxyuridine Kinase (ATP:Deoxyuridine) (DURIK1), EC 2.7.1.145, 2.7.1.21
   ATP + Deoxyuridine => ADP + dUMP + H+  (cytosol)
   Genes: Streptococcus_pneumoniae_23F__.RAST.CDS.1959
   Rhea 28209; KEGG R02099; MetaNetX MNXR97817

21. Thymidylate Synthase (TMDS), EC 2.1.1.45
   dUMP + 5,10-Methylenetetrahydrofolate => 7,8-Dihydrofolate + dTMP  (cytosol)
   Genes: 216600.3.502_20.peg
   KEGG R02101; MetaNetX MNXR104889

22. DTMP Kinase (DTMPK), EC 2.7.4.12, 2.7.4.13, 2.7.4.9
   ATP + dTMP => ADP + dTDP  (cytosol)
   Genes: Streptococcus_pneumoniae_23F__.RAST.CDS.1850
   Rhea 13520; KEGG R02094; MetaNetX MNXR97804

23. adenylate kinase (dTTP) (ADK10)
   AMP + dTTP <=> ADP + dTDP  (cytosol)
   Genes: 216600.3.188_17.peg

24. Nucleoside-Diphosphate Kinase (ATP:dTDP) (NDPK4), EC 2.7.4.6
   ATP + dTDP <=> ADP + dTTP  (cytosol)
   Genes: Streptococcus_pneumoniae_23F__.RAST.CDS.1787
   Rhea 27685; KEGG R02093; MetaNetX MNXR101937

25. Deoxyuridine Phosphorylase (DURIPP), EC 2.4.2.1, 2.4.2.2, 2.4.2.3, 2.4.2.4
   Deoxyuridine + phosphate <=> 2-Deoxy-D-ribose 1-phosphate + uracil  (cytosol)
   Genes: (Streptococcus_pneumoniae_23F__.RAST.CDS.487 or Streptococcus_pneumoniae_23F__.RAST.CDS.490) or Streptococcus_pneumoniae_23F__.RAST.CDS.481
   Rhea 22827; KEGG R02484; MetaNetX MNXR97818

26. Nucleoside-Diphosphate Kinase (ATP:GDP) (NDPK1), EC 2.7.4.6
   ATP + GDP <=> ADP + GTP  (cytosol)
   Genes: Streptococcus_pneumoniae_23F__.RAST.CDS.1787
   Rhea 27689; KEGG R00330; MetaNetX MNXR96119

27. Nucleoside-Diphosphate Kinase (ATP:UDP) (NDPK2), EC 2.7.4.6
   ATP + UDP <=> ADP + UTP  (cytosol)
   Genes: 216600.3.1651_16.peg
   Rhea 25101; KEGG R00156; MetaNetX MNXR101935

28. CTP Synthase (NH3) (CTPS1), EC 6.3.4.2
   ATP + Ammonium + UTP => ADP + CTP + 2 H+ + phosphate  (cytosol)
   Genes: Streptococcus_pneumoniae_23F__.RAST.CDS.574
   Rhea 16600; KEGG R00571; MetaNetX MNXR96944

29. UTPcytidine 5-phosphotransferase (CYTDK4), EC 2.7.1.48
   Cytidine + UTP => CMP + H+ + UDP  (cytosol)
   Genes: Streptococcus_pneumoniae_23F__.RAST.CDS.1563
   MetaNetX MNXR73672

30. ribonucleoside-triphosphate reductase (UTP) (RNTR4), EC 1.17.4.2
   Reduced thioredoxin + UTP => dUTP + H2O + Oxidized thioredoxin  (cytosol)
   Genes: Streptococcus_pneumoniae_23F__.RAST.CDS.190
   KEGG R02023; MetaNetX MNXR104079

31. adenylate kinase (dUTP) (ADK11)
   AMP + dUTP <=> ADP + dUDP  (cytosol)
   Genes: 216600.3.188_17.peg

32. Nucleoside-Diphosphate Kinase (ATP:dUDP) (NDPK6), EC 2.7.4.6
   ATP + dUDP <=> ADP + dUTP  (cytosol)
   Genes: Streptococcus_pneumoniae_23F__.RAST.CDS.1787
   Rhea 28585; KEGG R02331; MetaNetX MNXR101938

33. Uridine triphosphate:AMP phosphotransferase (UTPATPT), EC 2.7.4.10
   AMP + UTP <=> ADP + UDP  (cytosol)
   Genes: 216600.3.188_17.peg
   MetaNetX MNXR73615

34. Purine-Nucleoside Phosphorylase (Adenosine) (PUNP1), EC 2.4.2.1
   Adenosine + phosphate <=> Adenine + alpha-D-Ribose 1-phosphate  (cytosol)
   Genes: Streptococcus_pneumoniae_23F__.RAST.CDS.490 or Streptococcus_pneumoniae_23F__.RAST.CDS.487
   Rhea 27645; KEGG R01561; MetaNetX MNXR103343

35. Purine-Nucleoside Phosphorylase (Xanthosine) (PUNP7), EC 2.4.2.-, 2.4.2.1
   phosphate + xanthosine <=> alpha-D-Ribose 1-phosphate + Xanthine  (cytosol)
   Genes: Streptococcus_pneumoniae_23F__.RAST.CDS.487 or Streptococcus_pneumoniae_23F__.RAST.CDS.490
   Rhea 27641; KEGG R02297; MetaNetX MNXR103349

36. Ribonucleoside-Diphosphate Reductase (ADP) (RNDR1), EC 1.17.4.1
   ADP + Reduced thioredoxin => dADP + H2O + Oxidized thioredoxin  (cytosol)
   Genes: Streptococcus_pneumoniae_23F__.RAST.CDS.147 and Streptococcus_pneumoniae_23F__.RAST.CDS.1540 and Streptococcus_pneumoniae_23F__.RAST.CDS.1539
   KEGG R02017; MetaNetX MNXR104060

37. adenylate kinase (dATP) (ADK7)
   AMP + dATP <=> ADP + dADP  (cytosol)
   Genes: 216600.3.188_17.peg

38. guanylate kinase (GMPdATP) (GK2), EC 2.7.4.8
   dATP + GMP <=> dADP + GDP  (cytosol)
   Genes: Streptococcus_pneumoniae_23F__.RAST.CDS.822
   MetaNetX MNXR69139

39. Nucleoside-Diphosphate Kinase (ATP:dADP) (NDPK8), EC 2.7.4.6
   ATP + dADP <=> ADP + dATP  (cytosol)
   Genes: Streptococcus_pneumoniae_23F__.RAST.CDS.1787
   Rhea 27677; KEGG R01137; MetaNetX MNXR101940

40. ATP:AMP Phosphotransferase Ec:2.7.4.11 (r0345)
   ATP + dAMP(2-) <=> ADP + dADP  (cytosol)
   Genes: Streptococcus_pneumoniae_23F__.RAST.CDS.217
   MetaNetX MNXR68634

41. Ribonucleoside-Diphosphate Reductase (GDP) (RNDR2), EC 1.17.4.1
   GDP + Reduced thioredoxin => dGDP + H2O + Oxidized thioredoxin  (cytosol)
   Genes: Streptococcus_pneumoniae_23F__.RAST.CDS.1539 and Streptococcus_pneumoniae_23F__.RAST.CDS.1540 and Streptococcus_pneumoniae_23F__.RAST.CDS.147
   KEGG R02019; MetaNetX MNXR104062

42. Ribonucleoside-Diphosphate Reductase (UDP) (RNDR4), EC 1.17.4.1
   Reduced thioredoxin + UDP => dUDP + H2O + Oxidized thioredoxin  (cytosol)
   Genes: Streptococcus_pneumoniae_23F__.RAST.CDS.1539 and Streptococcus_pneumoniae_23F__.RAST.CDS.1540 and Streptococcus_pneumoniae_23F__.RAST.CDS.147
   KEGG R02018; MetaNetX MNXR104066

43. ribonucleoside-triphosphate reductase (ATP) (RNTR1), EC 1.17.4.2
   ATP + Reduced thioredoxin => dATP + H2O + Oxidized thioredoxin  (cytosol)
   Genes: Streptococcus_pneumoniae_23F__.RAST.CDS.190
   KEGG R02014; MetaNetX MNXR104070

44. ribonucleoside-triphosphate reductase (GTP) (RNTR2), EC 1.17.4.2
   GTP + Reduced thioredoxin => dGTP + H2O + Oxidized thioredoxin  (cytosol)
   Genes: Streptococcus_pneumoniae_23F__.RAST.CDS.190
   KEGG R02020; MetaNetX MNXR104073

45. Thymidine Kinase (ATP:Thymidine) (TMDK1), EC 2.7.1.145, 2.7.1.21
   ATP + Thymidine => ADP + dTMP + H+  (cytosol)
   Genes: Streptococcus_pneumoniae_23F__.RAST.CDS.1959
   KEGG R01567; MetaNetX MNXR104885

46. uridylate kinase (UMP) (URIDK1), EC 2.7.4.22
   ATP + UMP => ADP + UDP  (cytosol)

47. Adenylosuccinate Synthase (ADSS), EC 6.3.4.4
   L-aspartate + GTP + IMP => N6-(1,2-Dicarboxyethyl)-AMP + GDP + 2 H+ + phosphate  (cytosol)
   Genes: 216600.3.14.peg
   Rhea 15756; KEGG R01135; MetaNetX MNXR95495

48. ITPcytidine 5-phosphotransferase (CYTDK3), EC 2.7.4.14
   Cytidine + ITP(3-) => CMP + H+ + IDP(3-)  (cytosol)
   Genes: Streptococcus_pneumoniae_23F__.RAST.CDS.2199
   MetaNetX MNXR73711

49. Nucleoside-Diphosphate Kinase (ATP:IDP) (NDPK9), EC 2.7.4.6
   ATP + IDP(3-) <=> ADP + ITP(3-)  (cytosol)
   Genes: Streptococcus_pneumoniae_23F__.RAST.CDS.1787
   Rhea 30350; KEGG R00722; MetaNetX MNXR101941

50. Guanylate Kinase (GMP:ATP) (GK1), EC 2.7.4.8
   ATP + GMP <=> ADP + GDP  (cytosol)
   Genes: Streptococcus_pneumoniae_23F__.RAST.CDS.822
   Rhea 20783; KEGG R00332; MetaNetX MNXR100144

51. GMP Reductase (GMPR), EC 1.7.1.7
   GMP + 2 H+ + NADPH => IMP + NADP+ + Ammonium  (cytosol)
   Genes: 216600.3.967.peg
   Rhea 17188; KEGG R01134; MetaNetX MNXR100382

52. IMP Dehydrogenase (IMPD), EC 1.1.1.205
   H2O + IMP + NAD+ => H+ + NADH + Xanthosine 5-phosphate  (cytosol)
   Genes: 216600.3.1178_19.peg
   Rhea 11711; KEGG R01130; MetaNetX MNXR100830

53. GMP Synthase (GMPS2), EC 6.3.5.2
   ATP + L-glutamine + H2O + Xanthosine 5-phosphate => AMP + L-glutamate + GMP + 2 H+ + Diphosphate  (cytosol)
   Genes: 216600.3.1883_17.peg
   Rhea 11683; KEGG R01231; MetaNetX MNXR100384

Genes: 216600.3.188_17.peg, Streptococcus_pneumoniae_23F__.RAST.CDS.217, Streptococcus_pneumoniae_23F__.RAST.CDS.2152, Streptococcus_pneumoniae_23F__.RAST.CDS.1901, 216600.3.14.peg, Streptococcus_pneumoniae_23F__.RAST.CDS.574, Streptococcus_pneumoniae_23F__.RAST.CDS.1563, Streptococcus_pneumoniae_23F__.RAST.CDS.2199, Streptococcus_pneumoniae_23F__.RAST.CDS.822, Streptococcus_pneumoniae_23F__.RAST.CDS.1850, Streptococcus_pneumoniae_23F__.RAST.CDS.1959, Streptococcus_pneumoniae_23F__.RAST.CDS.487, Streptococcus_pneumoniae_23F__.RAST.CDS.490, Streptococcus_pneumoniae_23F__.RAST.CDS.481, 216600.3.967.peg, 216600.3.1883_17.peg, 216600.3.1178_19.peg, Streptococcus_pneumoniae_23F__.RAST.CDS.1787, 216600.3.1651_16.peg, Streptococcus_pneumoniae_23F__.RAST.CDS.147, Streptococcus_pneumoniae_23F__.RAST.CDS.1540, Streptococcus_pneumoniae_23F__.RAST.CDS.1539, Streptococcus_pneumoniae_23F__.RAST.CDS.190, 216600.3.502_20.peg